Transport, extracellular in an organism or community that the file does not name
Subsystem of JX_bin_19_pep (JianfengLiu1/Biohydrogen_GEMs_iMeta), a genome-scale metabolic model of an organism or community that the file does not name. It holds 18 reactions and 7 genes.
The model file names no subsystems; reactions are grouped by the subsystem or pathway that their identifiers have in BiGG, VMH, KEGG or MetaCyc, so a group may be only a fragment of its pathway.

reaction | equation | compartment | EC | gene rule | PMID
Acetaldehyde reversible transport | Acetaldehyde [extracellular space] <-> Acetaldehyde [cytosol] | several | - | none (spontaneous) | -
Benzoate transport (diffusion) | Benzoate [extracellular space] <-> Benzoate [cytosol] | several | - | none (spontaneous) | -
CO2 transporter via diffusion | CO2 [extracellular space] <-> CO2 [cytosol] | several | - | none (spontaneous) | -
Iron  II  transport | Fe2+ [extracellular space] -> Fe2+ [cytosol] | several | - | JX_bin_19_GM000305 or JX_bin_19_GM001009 or JX_bin_19_GM001010 | -
Guanine transport | Guanine [extracellular space] <-> Guanine [cytosol] | several | - | JX_bin_19_GM000956 | -
H2O transport via diffusion | H2O [extracellular space] <-> H2O [cytosol] | several | - | none (spontaneous) | -
Potassium reversible transport  via proton symport | H+ [extracellular space] + Potassium [extracellular space] -> H+ [cytosol] + Potassium [cytosol] | several | - | JX_bin_19_GM000102 | -
Sodium proton antiporter  HNA is 11 | H+ [extracellular space] + Sodium [cytosol] -> H+ [cytosol] + Sodium [extracellular space] | several | - | JX_bin_19_GM000291 | -
L proline reversible transport via proton symport | H+ [extracellular space] + L-Proline [extracellular space] -> H+ [cytosol] + L-Proline [cytosol] | several | - | JX_bin_19_GM000227 | -
Na+/Proline-L symporter | Sodium [extracellular space] + L-Proline [extracellular space] -> Sodium [cytosol] + L-Proline [cytosol] | several | - | JX_bin_19_GM000227 | -
Thymine reversible transport via facilated diffusion | Thymine [extracellular space] <-> Thymine [cytosol] | several | - | JX_bin_19_GM000956 | -
Uracil transport via facilated diffusion | Uracil [extracellular space] <-> Uracil [cytosol] | several | - | JX_bin_19_GM000956 | -
Uridine transport in via proton symport | H+ [extracellular space] + Uridine [extracellular space] -> H+ [cytosol] + Uridine [cytosol] | several | - | - | -
Boundary reactions, extracellular space, leaves the system: Oxidized glutathione; NMN.
Boundary reactions, extracellular space, both ways: Nicotinamide; Octadecenoate (n-C18:1); D-Xylose.

Genes: JX_bin_19_GM000305, JX_bin_19_GM001009, JX_bin_19_GM001010, JX_bin_19_GM000956, JX_bin_19_GM000102, JX_bin_19_GM000291, JX_bin_19_GM000227